Pathway: Microbial metabolism in diverse environments - Oenococcus alcoholitolerans
KEGG pathway oao01120
Organism: Oenococcus alcoholitolerans (Prokaryotes > Bacteria > Bacilli > Oenococcus)
The steps and any description are KEGG's general ones. This genome's genes are matched to them by orthology.
Only part of this genome's gene assignments is listed here.
Class: Pathway map

Pentose phosphate pathway, oxidative phase, glucose-6P => ribulose-5P (module M00006, partly present)
1) beta-D-Glucose 6-phosphate <=> D-Glucono-1,5-lactone 6-phosphate. beta-D-Glucose 6-phosphate + NADP+ <=> D-Glucono-1,5-lactone 6-phosphate + NADPH + H+ (R02736, EC 1.1.1.363, 1.1.1.49). Catalysed by glucose-6-phosphate 1-dehydrogenase: zwf (ACKP2L_08410). Alternatively: beta-D-Glucose 6-phosphate + NAD+ <=> D-Glucono-1,5-lactone 6-phosphate + NADH + H+ (R10907, EC 1.1.1.363). Catalysed by glucose-6-phosphate 1-dehydrogenase: zwf.
2) D-Glucono-1,5-lactone 6-phosphate <=> 6-Phospho-D-gluconate. Reaction R02035.
3) 6-Phospho-D-gluconate <=> D-Ribulose 5-phosphate. 6-Phospho-D-gluconate + NADP+ <=> D-Ribulose 5-phosphate + CO2 + NADPH + H+ (R01528, EC 1.1.1.44). Catalysed by 6-phosphogluconate dehydrogenase: gndA (ACKP2L_04895), gnd (ACKP2L_07255). Alternatively: 6-Phospho-D-gluconate + NAD+ <=> D-Ribulose 5-phosphate + CO2 + NADH + H+ (R10221, EC 1.1.1.343). Catalysed by 6-phosphogluconate dehydrogenase: gndA, gnd.

Further reactions
- Acetaldehyde <=> Acetyl-CoA. Acetaldehyde + CoA + NAD+ <=> Acetyl-CoA + NADH + H+ (R00228, EC 1.2.1.10). Catalysed by acetaldehyde dehydrogenase / alcohol dehydrogenase: adhE (ACKP2L_03315).
- 3-Phospho-D-glyceroyl phosphate <=> D-Glyceraldehyde 3-phosphate. D-Glyceraldehyde 3-phosphate + Orthophosphate + NAD+ <=> 3-Phospho-D-glyceroyl phosphate + NADH + H+ (R01061, EC 1.2.1.12). Catalysed by glyceraldehyde 3-phosphate dehydrogenase (phosphorylating): gap (ACKP2L_01965).
- D-Glyceraldehyde 3-phosphate <=> Glycerone phosphate (R01015, EC 5.3.1.1). Catalysed by triosephosphate isomerase (TIM): tpiA (ACKP2L_07800).
- Glycolaldehyde <=> Glycolate. Glycolaldehyde + NAD+ + H2O <=> Glycolate + NADH + H+ (R01333, EC 1.2.1.21). Catalysed by lactaldehyde dehydrogenase / glycolaldehyde dehydrogenase: aldA (ACKP2L_08285).
- Pyruvate <=> Phosphoenolpyruvate. ATP + Pyruvate <=> ADP + Phosphoenolpyruvate (R00200, EC 2.7.1.40). Catalysed by pyruvate kinase: pyk (ACKP2L_04410).
- Ammonia <=> L-Glutamine. ATP + L-Glutamate + Ammonia <=> ADP + Orthophosphate + L-Glutamine (R00253, EC 6.3.1.2). Catalysed by glutamine synthetase: glnA (ACKP2L_04630).
- Ethanol <=> Acetaldehyde. Ethanol + NAD+ <=> Acetaldehyde + NADH + H+ (R00754, EC 1.1.1.1). Catalysed by acetaldehyde dehydrogenase / alcohol dehydrogenase: adhE.
- Butanal <=> Butanoyl-CoA. Butanal + CoA + NAD+ <=> Butanoyl-CoA + NADH + H+ (R01172, EC 1.2.1.10). Catalysed by acetaldehyde dehydrogenase / alcohol dehydrogenase: adhE.
- (S)-Lactaldehyde <=> (S)-Lactate. (S)-Lactaldehyde + NAD+ + H2O <=> (S)-Lactate + NADH + H+ (R01446, EC 1.2.1.22). Catalysed by lactaldehyde dehydrogenase / glycolaldehyde dehydrogenase: aldA.
- 2,3,4,5-Tetrahydrodipicolinate <=> (2S,4S)-4-Hydroxy-2,3,4,5-tetrahydrodipicolinate. 2,3,4,5-Tetrahydrodipicolinate + NAD+ + H2O <=> (2S,4S)-4-Hydroxy-2,3,4,5-tetrahydrodipicolinate + NADH + H+ (R04198, EC 1.17.1.8). Catalysed by 4-hydroxy-tetrahydrodipicolinate reductase: dapB (ACKP2L_05785).
- 2,3,4,5-Tetrahydrodipicolinate <=> (2S,4S)-4-Hydroxy-2,3,4,5-tetrahydrodipicolinate. 2,3,4,5-Tetrahydrodipicolinate + NADP+ + H2O <=> (2S,4S)-4-Hydroxy-2,3,4,5-tetrahydrodipicolinate + NADPH + H+ (R04199, EC 1.17.1.8). Catalysed by 4-hydroxy-tetrahydrodipicolinate reductase: dapB.
- trans-3-Chloro-2-propene-1-ol <=> trans-3-Chloroallyl aldehyde. trans-3-Chloro-2-propene-1-ol + NAD+ <=> trans-3-Chloroallyl aldehyde + NADH + H+ (R05233, EC 1.1.1.1). Catalysed by acetaldehyde dehydrogenase / alcohol dehydrogenase: adhE.
- cis-3-Chloro-2-propene-1-ol <=> cis-3-Chloroallyl aldehyde. cis-3-Chloro-2-propene-1-ol + NAD+ <=> cis-3-Chloroallyl aldehyde + NADH + H+ (R05234, EC 1.1.1.1). Catalysed by acetaldehyde dehydrogenase / alcohol dehydrogenase: adhE.
- 1-Hydroxymethylnaphthalene <=> 1-Naphthaldehyde. 1-Hydroxymethylnaphthalene + NAD+ <=> 1-Naphthaldehyde + NADH + H+ (R06917, EC 1.1.1.1). Catalysed by acetaldehyde dehydrogenase / alcohol dehydrogenase: adhE.
- (2-Naphthyl)methanol <=> 2-Naphthaldehyde. (2-Naphthyl)methanol + NAD+ <=> 2-Naphthaldehyde + NADH + H+ (R06927, EC 1.1.1.1). Catalysed by acetaldehyde dehydrogenase / alcohol dehydrogenase: adhE.
